One subsystem of genome-scale metabolic model for Pseudomonas aeruginosa PAO1 (medeirosfilho1/Integration-paeruginosa), a genome-scale metabolic model of Pseudomonas aeruginosa PAO1: 1187 reactions and 48 genes (part 8 of 19).

reaction | equation | compartment | EC | gene rule | PMID
Lipid A GlcI C1 secondary L-Ara4N transferase | Undecaprenyl phosphate alpha-L-Ara4N + Pseudomonas aeruginosa LPS - glycoform1||modified Lipid A|GlcNI-C2-C12:0-secondary-C12:0|GlcNI-C3-C10:0|GlcNII-C2prime-C12:0|GlcNII-C3prime-C10:0|GlcNII-C1prime-AraN -> Undecaprenylphosphate + Pseudomonas aeruginosa LPS - glycoform1||modified Lipid A|GlcNI-C2-C12:0-secondary-C12:0|GlcNI-C3-C10:0|GlcNII-C2prime-C12:0|GlcNII-C3prime-C10:0|GlcNI-C1-AraN GlcNII-C1prime-AraN | periplasm | - | arnT | -
Lipid A GlcII C1-prime L-Ara4N transferase | Undecaprenyl phosphate alpha-L-Ara4N + Pseudomonas aeruginosa LPS - glycoform1||modified Lipid A|GlcNI-C2-C12:0|GlcNI-C3-C10:0|GlcNII-C2prime-C12:0-secondary-C12:0(2-OH)|GlcNII-C3prime-C10:0|no AraN -> Undecaprenylphosphate + Pseudomonas aeruginosa LPS - glycoform1||modified Lipid A|GlcNI-C2-C12:0|GlcNI-C3-C10:0|GlcNII-C2prime-C12:0-secondary-C12:0(2-OH)|GlcNII-C3prime-C10:0|GlcNII-C1prime-AraN | periplasm | - | arnT | -
Lipid A GlcI C1 secondary L-Ara4N transferase | Undecaprenyl phosphate alpha-L-Ara4N + Pseudomonas aeruginosa LPS - glycoform1||modified Lipid A|GlcNI-C2-C12:0|GlcNI-C3-C10:0|GlcNII-C2prime-C12:0-secondary-C12:0(2-OH)|GlcNII-C3prime-C10:0|GlcNII-C1prime-AraN -> Undecaprenylphosphate + Pseudomonas aeruginosa LPS - glycoform1||modified Lipid A|GlcNI-C2-C12:0|GlcNI-C3-C10:0|GlcNII-C2prime-C12:0-secondary-C12:0(2-OH)|GlcNII-C3prime-C10:0|GlcNI-C1-AraN GlcNII-C1prime-AraN | periplasm | - | arnT | -
Lipid A GlcI C1 L-Ara4N transferase | Undecaprenyl phosphate alpha-L-Ara4N + Pseudomonas aeruginosa LPS - glycoform1||modified Lipid A|GlcNI-C2-C12:0|GlcNI-C3-C10:0|GlcNII-C2prime-C12:0-secondary-C12:0(2-OH)|GlcNII-C3prime-C10:0|no AraN -> Undecaprenylphosphate + Pseudomonas aeruginosa LPS - glycoform1||modified Lipid A|GlcNI-C2-C12:0|GlcNI-C3-C10:0|GlcNII-C2prime-C12:0-secondary-C12:0(2-OH)|GlcNII-C3prime-C10:0|GlcNI-C1-AraN | periplasm | - | arnT | -
Lipid A GlcII C1-prime secondary L-Ara4N transferase | Undecaprenyl phosphate alpha-L-Ara4N + Pseudomonas aeruginosa LPS - glycoform1||modified Lipid A|GlcNI-C2-C12:0|GlcNI-C3-C10:0|GlcNII-C2prime-C12:0-secondary-C12:0(2-OH)|GlcNII-C3prime-C10:0|GlcNI-C1-AraN -> Undecaprenylphosphate + Pseudomonas aeruginosa LPS - glycoform1||modified Lipid A|GlcNI-C2-C12:0|GlcNI-C3-C10:0|GlcNII-C2prime-C12:0-secondary-C12:0(2-OH)|GlcNII-C3prime-C10:0|GlcNI-C1-AraN GlcNII-C1prime-AraN | periplasm | - | arnT | -
Lipid A GlcII C1-prime L-Ara4N transferase | Undecaprenyl phosphate alpha-L-Ara4N + Pseudomonas aeruginosa LPS - glycoform1||modified Lipid A|GlcNI-C2-C12:0-secondary-C12:0(2-OH)|GlcNI-C3-C10:0|GlcNII-C2prime-C12:0-secondary-C12:0|GlcNII-C3prime-C10:0|no AraN -> Undecaprenylphosphate + Pseudomonas aeruginosa LPS - glycoform1||modified Lipid A|GlcNI-C2-C12:0-secondary-C12:0(2-OH)|GlcNI-C3-C10:0|GlcNII-C2prime-C12:0-secondary-C12:0|GlcNII-C3prime-C10:0|GlcNII-C1prime-AraN | periplasm | - | arnT | -
Lipid A GlcI C1 secondary L-Ara4N transferase | Undecaprenyl phosphate alpha-L-Ara4N + Pseudomonas aeruginosa LPS - glycoform1||modified Lipid A|GlcNI-C2-C12:0-secondary-C12:0(2-OH)|GlcNI-C3-C10:0|GlcNII-C2prime-C12:0-secondary-C12:0|GlcNII-C3prime-C10:0|GlcNII-C1prime-AraN -> Undecaprenylphosphate + Pseudomonas aeruginosa LPS - glycoform1||modified Lipid A|GlcNI-C2-C12:0-secondary-C12:0(2-OH)|GlcNI-C3-C10:0|GlcNII-C2prime-C12:0-secondary-C12:0|GlcNII-C3prime-C10:0|GlcNI-C1-AraN GlcNII-C1prime-AraN | periplasm | - | arnT | -
Lipid A GlcI C1 L-Ara4N transferase | Undecaprenyl phosphate alpha-L-Ara4N + Pseudomonas aeruginosa LPS - glycoform1||modified Lipid A|GlcNI-C2-C12:0-secondary-C12:0(2-OH)|GlcNI-C3-C10:0|GlcNII-C2prime-C12:0-secondary-C12:0|GlcNII-C3prime-C10:0|no AraN -> Undecaprenylphosphate + Pseudomonas aeruginosa LPS - glycoform1||modified Lipid A|GlcNI-C2-C12:0-secondary-C12:0(2-OH)|GlcNI-C3-C10:0|GlcNII-C2prime-C12:0-secondary-C12:0|GlcNII-C3prime-C10:0|GlcNI-C1-AraN | periplasm | - | arnT | -
Lipid A GlcII C1-prime secondary L-Ara4N transferase | Undecaprenyl phosphate alpha-L-Ara4N + Pseudomonas aeruginosa LPS - glycoform1||modified Lipid A|GlcNI-C2-C12:0-secondary-C12:0(2-OH)|GlcNI-C3-C10:0|GlcNII-C2prime-C12:0-secondary-C12:0|GlcNII-C3prime-C10:0|GlcNI-C1-AraN -> Undecaprenylphosphate + Pseudomonas aeruginosa LPS - glycoform1||modified Lipid A|GlcNI-C2-C12:0-secondary-C12:0(2-OH)|GlcNI-C3-C10:0|GlcNII-C2prime-C12:0-secondary-C12:0|GlcNII-C3prime-C10:0|GlcNI-C1-AraN GlcNII-C1prime-AraN | periplasm | - | arnT | -
Lipid A GlcI C1 L-Ara4N transferase | Undecaprenyl phosphate alpha-L-Ara4N + Pseudomonas aeruginosa LPS - glycoform1||modified Lipid A|GlcNI-C2-C12:0-secondary-C12:0|GlcNI-C3-C10:0|GlcNII-C2prime-C12:0-secondary-C12:0|GlcNII-C3prime-C10:0|no AraN -> Undecaprenylphosphate + Pseudomonas aeruginosa LPS - glycoform1||modified Lipid A|GlcNI-C2-C12:0-secondary-C12:0|GlcNI-C3-C10:0|GlcNII-C2prime-C12:0-secondary-C12:0|GlcNII-C3prime-C10:0|GlcNI-C1-AraN | periplasm | - | arnT | -
Lipid A GlcII C1-prime secondary L-Ara4N transferase | Undecaprenyl phosphate alpha-L-Ara4N + Pseudomonas aeruginosa LPS - glycoform1||modified Lipid A|GlcNI-C2-C12:0-secondary-C12:0|GlcNI-C3-C10:0|GlcNII-C2prime-C12:0-secondary-C12:0|GlcNII-C3prime-C10:0|GlcNI-C1-AraN -> Undecaprenylphosphate + Pseudomonas aeruginosa LPS - glycoform1||modified Lipid A|GlcNI-C2-C12:0-secondary-C12:0|GlcNI-C3-C10:0|GlcNII-C2prime-C12:0-secondary-C12:0|GlcNII-C3prime-C10:0|GlcNI-C1-AraN GlcNII-C1prime-AraN | periplasm | - | arnT | -
Lipid A GlcII C1-prime L-Ara4N transferase | Undecaprenyl phosphate alpha-L-Ara4N + Pseudomonas aeruginosa LPS - glycoform1||modified Lipid A|GlcNI-C2-C12:0-secondary-C12:0|GlcNI-C3-C10:0|GlcNII-C2prime-C12:0-secondary-C12:0|GlcNII-C3prime-C10:0|no AraN -> Undecaprenylphosphate + Pseudomonas aeruginosa LPS - glycoform1||modified Lipid A|GlcNI-C2-C12:0-secondary-C12:0|GlcNI-C3-C10:0|GlcNII-C2prime-C12:0-secondary-C12:0|GlcNII-C3prime-C10:0|GlcNII-C1prime-AraN | periplasm | - | arnT | -
Lipid A GlcI C1 secondary L-Ara4N transferase | Undecaprenyl phosphate alpha-L-Ara4N + Pseudomonas aeruginosa LPS - glycoform1||modified Lipid A|GlcNI-C2-C12:0-secondary-C12:0|GlcNI-C3-C10:0|GlcNII-C2prime-C12:0-secondary-C12:0|GlcNII-C3prime-C10:0|GlcNII-C1prime-AraN -> Undecaprenylphosphate + Pseudomonas aeruginosa LPS - glycoform1||modified Lipid A|GlcNI-C2-C12:0-secondary-C12:0|GlcNI-C3-C10:0|GlcNII-C2prime-C12:0-secondary-C12:0|GlcNII-C3prime-C10:0|GlcNI-C1-AraN GlcNII-C1prime-AraN | periplasm | - | arnT | -
Lipid A GlcII C1-prime L-Ara4N transferase | Undecaprenyl phosphate alpha-L-Ara4N + Pseudomonas aeruginosa LPS - glycoform1||modified Lipid A|GlcNI-C2-C12:0-secondary-C12:0(2-OH)|GlcNI-C3-C10:0|GlcNII-C2prime-C12:0-secondary-C12:0(2-OH)|GlcNII-C3prime-C10:0|no AraN -> Undecaprenylphosphate + Pseudomonas aeruginosa LPS - glycoform1||modified Lipid A|GlcNI-C2-C12:0-secondary-C12:0(2-OH)|GlcNI-C3-C10:0|GlcNII-C2prime-C12:0-secondary-C12:0(2-OH)|GlcNII-C3prime-C10:0|GlcNII-C1prime-AraN | periplasm | - | arnT | -
Lipid A GlcI C1 secondary L-Ara4N transferase | Undecaprenyl phosphate alpha-L-Ara4N + Pseudomonas aeruginosa LPS - glycoform1||modified Lipid A|GlcNI-C2-C12:0-secondary-C12:0(2-OH)|GlcNI-C3-C10:0|GlcNII-C2prime-C12:0-secondary-C12:0(2-OH)|GlcNII-C3prime-C10:0|GlcNII-C1prime-AraN -> Undecaprenylphosphate + Pseudomonas aeruginosa LPS - glycoform1||modified Lipid A|GlcNI-C2-C12:0-secondary-C12:0(2-OH)|GlcNI-C3-C10:0|GlcNII-C2prime-C12:0-secondary-C12:0(2-OH)|GlcNII-C3prime-C10:0|GlcNI-C1-AraN GlcNII-C1prime-AraN | periplasm | - | arnT | -
Lipid A GlcI C1 L-Ara4N transferase | Undecaprenyl phosphate alpha-L-Ara4N + Pseudomonas aeruginosa LPS - glycoform1||modified Lipid A|GlcNI-C2-C12:0-secondary-C12:0(2-OH)|GlcNI-C3-C10:0|GlcNII-C2prime-C12:0-secondary-C12:0(2-OH)|GlcNII-C3prime-C10:0|no AraN -> Undecaprenylphosphate + Pseudomonas aeruginosa LPS - glycoform1||modified Lipid A|GlcNI-C2-C12:0-secondary-C12:0(2-OH)|GlcNI-C3-C10:0|GlcNII-C2prime-C12:0-secondary-C12:0(2-OH)|GlcNII-C3prime-C10:0|GlcNI-C1-AraN | periplasm | - | arnT | -
Lipid A GlcII C1-prime secondary L-Ara4N transferase | Undecaprenyl phosphate alpha-L-Ara4N + Pseudomonas aeruginosa LPS - glycoform1||modified Lipid A|GlcNI-C2-C12:0-secondary-C12:0(2-OH)|GlcNI-C3-C10:0|GlcNII-C2prime-C12:0-secondary-C12:0(2-OH)|GlcNII-C3prime-C10:0|GlcNI-C1-AraN -> Undecaprenylphosphate + Pseudomonas aeruginosa LPS - glycoform1||modified Lipid A|GlcNI-C2-C12:0-secondary-C12:0(2-OH)|GlcNI-C3-C10:0|GlcNII-C2prime-C12:0-secondary-C12:0(2-OH)|GlcNII-C3prime-C10:0|GlcNI-C1-AraN GlcNII-C1prime-AraN | periplasm | - | arnT | -
Lipid A GlcII C1-prime L-Ara4N transferase | Undecaprenyl phosphate alpha-L-Ara4N + Pseudomonas aeruginosa LPS - glycoform1||modified Lipid A|GlcNI-C2-C12:0-secondary-C12:0|GlcNI-C3-C10:0|GlcNII-C2prime-C12:0-secondary-C12:0(2-OH)|GlcNII-C3prime-C10:0|no AraN -> Undecaprenylphosphate + Pseudomonas aeruginosa LPS - glycoform1||modified Lipid A|GlcNI-C2-C12:0-secondary-C12:0|GlcNI-C3-C10:0|GlcNII-C2prime-C12:0-secondary-C12:0(2-OH)|GlcNII-C3prime-C10:0|GlcNII-C1prime-AraN | periplasm | - | arnT | -
Lipid A GlcI C1 secondary L-Ara4N transferase | Undecaprenyl phosphate alpha-L-Ara4N + Pseudomonas aeruginosa LPS - glycoform1||modified Lipid A|GlcNI-C2-C12:0-secondary-C12:0|GlcNI-C3-C10:0|GlcNII-C2prime-C12:0-secondary-C12:0(2-OH)|GlcNII-C3prime-C10:0|GlcNII-C1prime-AraN -> Undecaprenylphosphate + Pseudomonas aeruginosa LPS - glycoform1||modified Lipid A|GlcNI-C2-C12:0-secondary-C12:0|GlcNI-C3-C10:0|GlcNII-C2prime-C12:0-secondary-C12:0(2-OH)|GlcNII-C3prime-C10:0|GlcNI-C1-AraN GlcNII-C1prime-AraN | periplasm | - | arnT | -
Lipid A GlcI C1 L-Ara4N transferase | Undecaprenyl phosphate alpha-L-Ara4N + Pseudomonas aeruginosa LPS - glycoform1||modified Lipid A|GlcNI-C2-C12:0-secondary-C12:0|GlcNI-C3-C10:0|GlcNII-C2prime-C12:0-secondary-C12:0(2-OH)|GlcNII-C3prime-C10:0|no AraN -> Undecaprenylphosphate + Pseudomonas aeruginosa LPS - glycoform1||modified Lipid A|GlcNI-C2-C12:0-secondary-C12:0|GlcNI-C3-C10:0|GlcNII-C2prime-C12:0-secondary-C12:0(2-OH)|GlcNII-C3prime-C10:0|GlcNI-C1-AraN | periplasm | - | arnT | -
Lipid A GlcII C1-prime secondary L-Ara4N transferase | Undecaprenyl phosphate alpha-L-Ara4N + Pseudomonas aeruginosa LPS - glycoform1||modified Lipid A|GlcNI-C2-C12:0-secondary-C12:0|GlcNI-C3-C10:0|GlcNII-C2prime-C12:0-secondary-C12:0(2-OH)|GlcNII-C3prime-C10:0|GlcNI-C1-AraN -> Undecaprenylphosphate + Pseudomonas aeruginosa LPS - glycoform1||modified Lipid A|GlcNI-C2-C12:0-secondary-C12:0|GlcNI-C3-C10:0|GlcNII-C2prime-C12:0-secondary-C12:0(2-OH)|GlcNII-C3prime-C10:0|GlcNI-C1-AraN GlcNII-C1prime-AraN | periplasm | - | arnT | -
Lipid A GlcII C1-prime L-Ara4N transferase | Undecaprenyl phosphate alpha-L-Ara4N + Pseudomonas aeruginosa LPS - glycoform1||modified Lipid A|GlcNI-C2-C12:0|GlcNI-C3-C10:0|GlcNII-C2prime-C12:0|GlcNII-C3prime-C10:0|no AraN -> Undecaprenylphosphate + Pseudomonas aeruginosa LPS - glycoform1||modified Lipid A|GlcNI-C2-C12:0|GlcNI-C3-C10:0|GlcNII-C2prime-C12:0|GlcNII-C3prime-C10:0|GlcNII-C1prime-AraN | periplasm | - | arnT | -
Lipid A GlcI C1 secondary L-Ara4N transferase | Undecaprenyl phosphate alpha-L-Ara4N + Pseudomonas aeruginosa LPS - glycoform1||modified Lipid A|GlcNI-C2-C12:0|GlcNI-C3-C10:0|GlcNII-C2prime-C12:0|GlcNII-C3prime-C10:0|GlcNII-C1prime-AraN -> Undecaprenylphosphate + Pseudomonas aeruginosa LPS - glycoform1||modified Lipid A|GlcNI-C2-C12:0|GlcNI-C3-C10:0|GlcNII-C2prime-C12:0|GlcNII-C3prime-C10:0|GlcNI-C1-AraN GlcNII-C1prime-AraN | periplasm | - | arnT | -
Lipid A GlcI C1 L-Ara4N transferase | Undecaprenyl phosphate alpha-L-Ara4N + Pseudomonas aeruginosa LPS - glycoform1||modified Lipid A|GlcNI-C2-C12:0|GlcNI-C3-C10:0|GlcNII-C2prime-C12:0|GlcNII-C3prime-C10:0|no AraN -> Undecaprenylphosphate + Pseudomonas aeruginosa LPS - glycoform1||modified Lipid A|GlcNI-C2-C12:0|GlcNI-C3-C10:0|GlcNII-C2prime-C12:0|GlcNII-C3prime-C10:0|GlcNI-C1-AraN | periplasm | - | arnT | -
Lipid A GlcII C1-prime secondary L-Ara4N transferase | Undecaprenyl phosphate alpha-L-Ara4N + Pseudomonas aeruginosa LPS - glycoform1||modified Lipid A|GlcNI-C2-C12:0|GlcNI-C3-C10:0|GlcNII-C2prime-C12:0|GlcNII-C3prime-C10:0|GlcNI-C1-AraN -> Undecaprenylphosphate + Pseudomonas aeruginosa LPS - glycoform1||modified Lipid A|GlcNI-C2-C12:0|GlcNI-C3-C10:0|GlcNII-C2prime-C12:0|GlcNII-C3prime-C10:0|GlcNI-C1-AraN GlcNII-C1prime-AraN | periplasm | - | arnT | -
Lipid A GlcI C1 L-Ara4N transferase | Undecaprenyl phosphate alpha-L-Ara4N + Pseudomonas aeruginosa LPS - glycoform1||modified Lipid A|GlcNI-C2-C12:0-secondary-C12:0(2-OH)|GlcNI-C3-C10:0|GlcNII-C2prime-C12:0|GlcNII-C3prime-C10:0|no AraN -> Undecaprenylphosphate + Pseudomonas aeruginosa LPS - glycoform1||modified Lipid A|GlcNI-C2-C12:0-secondary-C12:0(2-OH)|GlcNI-C3-C10:0|GlcNII-C2prime-C12:0|GlcNII-C3prime-C10:0|GlcNI-C1-AraN | periplasm | - | arnT | -
Lipid A GlcII C1-prime secondary L-Ara4N transferase | Undecaprenyl phosphate alpha-L-Ara4N + Pseudomonas aeruginosa LPS - glycoform1||modified Lipid A|GlcNI-C2-C12:0-secondary-C12:0(2-OH)|GlcNI-C3-C10:0|GlcNII-C2prime-C12:0|GlcNII-C3prime-C10:0|GlcNI-C1-AraN -> Undecaprenylphosphate + Pseudomonas aeruginosa LPS - glycoform1||modified Lipid A|GlcNI-C2-C12:0-secondary-C12:0(2-OH)|GlcNI-C3-C10:0|GlcNII-C2prime-C12:0|GlcNII-C3prime-C10:0|GlcNI-C1-AraN GlcNII-C1prime-AraN | periplasm | - | arnT | -
Lipid A GlcII C1-prime L-Ara4N transferase | Undecaprenyl phosphate alpha-L-Ara4N + Pseudomonas aeruginosa LPS - glycoform1||modified Lipid A|GlcNI-C2-C12:0-secondary-C12:0(2-OH)|GlcNI-C3-C10:0|GlcNII-C2prime-C12:0|GlcNII-C3prime-C10:0|no AraN -> Undecaprenylphosphate + Pseudomonas aeruginosa LPS - glycoform1||modified Lipid A|GlcNI-C2-C12:0-secondary-C12:0(2-OH)|GlcNI-C3-C10:0|GlcNII-C2prime-C12:0|GlcNII-C3prime-C10:0|GlcNII-C1prime-AraN | periplasm | - | arnT | -
Lipid A GlcI C1 secondary L-Ara4N transferase | Undecaprenyl phosphate alpha-L-Ara4N + Pseudomonas aeruginosa LPS - glycoform1||modified Lipid A|GlcNI-C2-C12:0-secondary-C12:0(2-OH)|GlcNI-C3-C10:0|GlcNII-C2prime-C12:0|GlcNII-C3prime-C10:0|GlcNII-C1prime-AraN -> Undecaprenylphosphate + Pseudomonas aeruginosa LPS - glycoform1||modified Lipid A|GlcNI-C2-C12:0-secondary-C12:0(2-OH)|GlcNI-C3-C10:0|GlcNII-C2prime-C12:0|GlcNII-C3prime-C10:0|GlcNI-C1-AraN GlcNII-C1prime-AraN | periplasm | - | arnT | -
Lipid A GlcI C1 L-Ara4N transferase | Undecaprenyl phosphate alpha-L-Ara4N + Pseudomonas aeruginosa LPS - glycoform1||modified Lipid A|GlcNI-C2-C12:0|GlcNI-C3-C10:0|GlcNII-C2prime-C12:0-secondary-C12:0|GlcNII-C3prime-C10:0|no AraN -> Undecaprenylphosphate + Pseudomonas aeruginosa LPS - glycoform1||modified Lipid A|GlcNI-C2-C12:0|GlcNI-C3-C10:0|GlcNII-C2prime-C12:0-secondary-C12:0|GlcNII-C3prime-C10:0|GlcNI-C1-AraN | periplasm | - | arnT | -
Lipid A GlcII C1-prime secondary L-Ara4N transferase | Undecaprenyl phosphate alpha-L-Ara4N + Pseudomonas aeruginosa LPS - glycoform1||modified Lipid A|GlcNI-C2-C12:0|GlcNI-C3-C10:0|GlcNII-C2prime-C12:0-secondary-C12:0|GlcNII-C3prime-C10:0|GlcNI-C1-AraN -> Undecaprenylphosphate + Pseudomonas aeruginosa LPS - glycoform1||modified Lipid A|GlcNI-C2-C12:0|GlcNI-C3-C10:0|GlcNII-C2prime-C12:0-secondary-C12:0|GlcNII-C3prime-C10:0|GlcNI-C1-AraN GlcNII-C1prime-AraN | periplasm | - | arnT | -
Lipid A GlcII C1-prime L-Ara4N transferase | Undecaprenyl phosphate alpha-L-Ara4N + Pseudomonas aeruginosa LPS - glycoform1||modified Lipid A|GlcNI-C2-C12:0|GlcNI-C3-C10:0|GlcNII-C2prime-C12:0-secondary-C12:0|GlcNII-C3prime-C10:0|no AraN -> Undecaprenylphosphate + Pseudomonas aeruginosa LPS - glycoform1||modified Lipid A|GlcNI-C2-C12:0|GlcNI-C3-C10:0|GlcNII-C2prime-C12:0-secondary-C12:0|GlcNII-C3prime-C10:0|GlcNII-C1prime-AraN | periplasm | - | arnT | -
Lipid A GlcI C1 secondary L-Ara4N transferase | Undecaprenyl phosphate alpha-L-Ara4N + Pseudomonas aeruginosa LPS - glycoform1||modified Lipid A|GlcNI-C2-C12:0|GlcNI-C3-C10:0|GlcNII-C2prime-C12:0-secondary-C12:0|GlcNII-C3prime-C10:0|GlcNII-C1prime-AraN -> Undecaprenylphosphate + Pseudomonas aeruginosa LPS - glycoform1||modified Lipid A|GlcNI-C2-C12:0|GlcNI-C3-C10:0|GlcNII-C2prime-C12:0-secondary-C12:0|GlcNII-C3prime-C10:0|GlcNI-C1-AraN GlcNII-C1prime-AraN | periplasm | - | arnT | -
3-Deoxy-D-manno-octulosonic acid transferase||modified Lipid A|GlcNI-C2-C12:0|GlcNI-C3-C10:0|GlcNII-C2prime-C12:0|GlcNII-C3prime-C10:0|no AraN | CMP-KDO + Pseudomonas aeruginosa Lipid A||modified Lipid A|GlcNI-C2-C12:0|GlcNI-C3-C10:0|GlcNII-C2prime-C12:0|GlcNII-C3prime-C10:0|no AraN -> CMP + H+ + Pseudomonas aeruginosa LPS core precursor 7 + KDO2-lipidA||modified Lipid A|GlcNI-C2-C12:0|GlcNI-C3-C10:0|GlcNII-C2prime-C12:0|GlcNII-C3prime-C10:0|no AraN | cytosol | - | waaA | -
3-Deoxy-D-manno-octulosonic acid transferase||modified Lipid A|GlcNI-C2-C12:0|GlcNI-C3-C10:0|GlcNII-C2prime-C12:0|GlcNII-C3prime-C10:0|no AraN | CMP-KDO + Pseudomonas aeruginosa LPS core precursor 7 + KDO2-lipidA||modified Lipid A|GlcNI-C2-C12:0|GlcNI-C3-C10:0|GlcNII-C2prime-C12:0|GlcNII-C3prime-C10:0|no AraN -> CMP + H+ + Pseudomonas aeruginosa LPS core precursor 1 + KDO2-lipidA||modified Lipid A|GlcNI-C2-C12:0|GlcNI-C3-C10:0|GlcNII-C2prime-C12:0|GlcNII-C3prime-C10:0|no AraN | cytosol | - | waaA | -
Pseudomonas aeruginosa common antigen assembly||modified Lipid A|GlcNI-C2-C12:0|GlcNI-C3-C10:0|GlcNII-C2prime-C12:0|GlcNII-C3prime-C10:0|no AraN[p] | Pseudomonas aeruginosa LPS - glycoform2||modified Lipid A|GlcNI-C2-C12:0|GlcNI-C3-C10:0|GlcNII-C2prime-C12:0|GlcNII-C3prime-C10:0|no AraN + Pseudomonas Common O Polysaccharide -> H2O + Pseudomonas aeruginosa O5 lipopolysaccharide||modified Lipid A|GlcNI-C2-C12:0|GlcNI-C3-C10:0|GlcNII-C2prime-C12:0|GlcNII-C3prime-C10:0|no AraN | periplasm | - | waaL | -
Pseudomonas aeruginosa common antigen assembly||modified Lipid A|GlcNI-C2-C12:0|GlcNI-C3-C10:0|GlcNII-C2prime-C12:0-secondary-C12:0|GlcNII-C3prime-C10:0|no AraN[p] | Pseudomonas aeruginosa LPS - glycoform2||modified Lipid A|GlcNI-C2-C12:0|GlcNI-C3-C10:0|GlcNII-C2prime-C12:0-secondary-C12:0|GlcNII-C3prime-C10:0|no AraN + Pseudomonas Common O Polysaccharide -> H2O + Pseudomonas aeruginosa O5 lipopolysaccharide||modified Lipid A|GlcNI-C2-C12:0|GlcNI-C3-C10:0|GlcNII-C2prime-C12:0-secondary-C12:0|GlcNII-C3prime-C10:0|no AraN | periplasm | - | waaL | -
Pseudomonas aeruginosa common antigen assembly||modified Lipid A|GlcNI-C2-C12:0|GlcNI-C3-C10:0|GlcNII-C2prime-C12:0-secondary-C12:0(2-OH)|GlcNII-C3prime-C10:0|no AraN[p] | Pseudomonas aeruginosa LPS - glycoform2||modified Lipid A|GlcNI-C2-C12:0|GlcNI-C3-C10:0|GlcNII-C2prime-C12:0-secondary-C12:0(2-OH)|GlcNII-C3prime-C10:0|no AraN + Pseudomonas Common O Polysaccharide -> H2O + Pseudomonas aeruginosa O5 lipopolysaccharide||modified Lipid A|GlcNI-C2-C12:0|GlcNI-C3-C10:0|GlcNII-C2prime-C12:0-secondary-C12:0(2-OH)|GlcNII-C3prime-C10:0|no AraN | periplasm | - | waaL | -
Pseudomonas aeruginosa common antigen assembly||modified Lipid A|GlcNI-C2-C12:0-secondary-C12:0|GlcNI-C3-C10:0|GlcNII-C2prime-C12:0|GlcNII-C3prime-C10:0|no AraN[p] | Pseudomonas aeruginosa LPS - glycoform2||modified Lipid A|GlcNI-C2-C12:0-secondary-C12:0|GlcNI-C3-C10:0|GlcNII-C2prime-C12:0|GlcNII-C3prime-C10:0|no AraN + Pseudomonas Common O Polysaccharide -> H2O + Pseudomonas aeruginosa O5 lipopolysaccharide||modified Lipid A|GlcNI-C2-C12:0-secondary-C12:0|GlcNI-C3-C10:0|GlcNII-C2prime-C12:0|GlcNII-C3prime-C10:0|no AraN | periplasm | - | waaL | -
Pseudomonas aeruginosa common antigen assembly||modified Lipid A|GlcNI-C2-C12:0-secondary-C12:0|GlcNI-C3-C10:0|GlcNII-C2prime-C12:0-secondary-C12:0|GlcNII-C3prime-C10:0|no AraN[p] | Pseudomonas aeruginosa LPS - glycoform2||modified Lipid A|GlcNI-C2-C12:0-secondary-C12:0|GlcNI-C3-C10:0|GlcNII-C2prime-C12:0-secondary-C12:0|GlcNII-C3prime-C10:0|no AraN + Pseudomonas Common O Polysaccharide -> H2O + Pseudomonas aeruginosa O5 lipopolysaccharide||modified Lipid A|GlcNI-C2-C12:0-secondary-C12:0|GlcNI-C3-C10:0|GlcNII-C2prime-C12:0-secondary-C12:0|GlcNII-C3prime-C10:0|no AraN | periplasm | - | waaL | -
Pseudomonas aeruginosa common antigen assembly||modified Lipid A|GlcNI-C2-C12:0-secondary-C12:0|GlcNI-C3-C10:0|GlcNII-C2prime-C12:0-secondary-C12:0(2-OH)|GlcNII-C3prime-C10:0|no AraN[p] | Pseudomonas aeruginosa LPS - glycoform2||modified Lipid A|GlcNI-C2-C12:0-secondary-C12:0|GlcNI-C3-C10:0|GlcNII-C2prime-C12:0-secondary-C12:0(2-OH)|GlcNII-C3prime-C10:0|no AraN + Pseudomonas Common O Polysaccharide -> H2O + Pseudomonas aeruginosa O5 lipopolysaccharide||modified Lipid A|GlcNI-C2-C12:0-secondary-C12:0|GlcNI-C3-C10:0|GlcNII-C2prime-C12:0-secondary-C12:0(2-OH)|GlcNII-C3prime-C10:0|no AraN | periplasm | - | waaL | -
Pseudomonas aeruginosa common antigen assembly||modified Lipid A|GlcNI-C2-C12:0-secondary-C12:0(2-OH)|GlcNI-C3-C10:0|GlcNII-C2prime-C12:0|GlcNII-C3prime-C10:0|no AraN[p] | Pseudomonas aeruginosa LPS - glycoform2||modified Lipid A|GlcNI-C2-C12:0-secondary-C12:0(2-OH)|GlcNI-C3-C10:0|GlcNII-C2prime-C12:0|GlcNII-C3prime-C10:0|no AraN + Pseudomonas Common O Polysaccharide -> H2O + Pseudomonas aeruginosa O5 lipopolysaccharide||modified Lipid A|GlcNI-C2-C12:0-secondary-C12:0(2-OH)|GlcNI-C3-C10:0|GlcNII-C2prime-C12:0|GlcNII-C3prime-C10:0|no AraN | periplasm | - | waaL | -
Pseudomonas aeruginosa common antigen assembly||modified Lipid A|GlcNI-C2-C12:0-secondary-C12:0(2-OH)|GlcNI-C3-C10:0|GlcNII-C2prime-C12:0-secondary-C12:0|GlcNII-C3prime-C10:0|no AraN[p] | Pseudomonas aeruginosa LPS - glycoform2||modified Lipid A|GlcNI-C2-C12:0-secondary-C12:0(2-OH)|GlcNI-C3-C10:0|GlcNII-C2prime-C12:0-secondary-C12:0|GlcNII-C3prime-C10:0|no AraN + Pseudomonas Common O Polysaccharide -> H2O + Pseudomonas aeruginosa O5 lipopolysaccharide||modified Lipid A|GlcNI-C2-C12:0-secondary-C12:0(2-OH)|GlcNI-C3-C10:0|GlcNII-C2prime-C12:0-secondary-C12:0|GlcNII-C3prime-C10:0|no AraN | periplasm | - | waaL | -
Pseudomonas aeruginosa common antigen assembly||modified Lipid A|GlcNI-C2-C12:0-secondary-C12:0(2-OH)|GlcNI-C3-C10:0|GlcNII-C2prime-C12:0-secondary-C12:0(2-OH)|GlcNII-C3prime-C10:0|no AraN[p] | Pseudomonas aeruginosa LPS - glycoform2||modified Lipid A|GlcNI-C2-C12:0-secondary-C12:0(2-OH)|GlcNI-C3-C10:0|GlcNII-C2prime-C12:0-secondary-C12:0(2-OH)|GlcNII-C3prime-C10:0|no AraN + Pseudomonas Common O Polysaccharide -> H2O + Pseudomonas aeruginosa O5 lipopolysaccharide||modified Lipid A|GlcNI-C2-C12:0-secondary-C12:0(2-OH)|GlcNI-C3-C10:0|GlcNII-C2prime-C12:0-secondary-C12:0(2-OH)|GlcNII-C3prime-C10:0|no AraN | periplasm | - | waaL | -
Lipid A GlcNI C3 C10:0(3-OH) hydrolysis | H2O [periplasm] + Pseudomonas aeruginosa LPS common antigen||modified Lipid A|GlcNI-C2-C12:0-secondary-C12:0|GlcNI-C3-C10:0|GlcNII-C2prime-C12:0|GlcNII-C3prime-C10:0|no AraN [extracellular] -> H+ [periplasm] + Pseudomonas aeruginosa LPS common antigen||modified Lipid A|GlcNI-C2-C12:0-secondary-C12:0|GlcNI-C3|GlcNII-C2prime-C12:0|GlcNII-C3prime-C10:0|no AraN [extracellular] + (R)-3-hydroxydecanoate [periplasm] | several | - | pagL | -
Lipid A GlcNII C3-prime palmitoyltransferase (PE, outer leaflet of ourter membrane) | phosphatidylethanolamine dihexadecanoyl [periplasm] + Pseudomonas aeruginosa LPS common antigen||modified Lipid A|GlcNI-C2-C12:0-secondary-C12:0|GlcNI-C3|GlcNII-C2prime-C12:0|GlcNII-C3prime-C10:0|no AraN [extracellular] -> 2-Acyl-sn-glycero-3-phosphoethanolamine (n-C16:0) [periplasm] + Pseudomonas aeruginosa LPS common antigen||modified Lipid A|GlcNI-C2-C12:0-secondary-C12:0|GlcNI-C3|GlcNII-C2prime-C12:0|GlcNII-C3prime-C10:0-secondary-C16:0|no AraN [extracellular] | several | - | PA1343 | -
Lipid A GlcNII C3-prime palmitoyltransferase (PG, outer leaflet of ourter membrane) | Phosphatidylglycerol dihexadecanoyl [periplasm] + Pseudomonas aeruginosa LPS common antigen||modified Lipid A|GlcNI-C2-C12:0-secondary-C12:0|GlcNI-C3|GlcNII-C2prime-C12:0|GlcNII-C3prime-C10:0|no AraN [extracellular] -> 2-Acyl-sn-glycero-3-phosphoglycerol hexadecanoyl [periplasm] + Pseudomonas aeruginosa LPS common antigen||modified Lipid A|GlcNI-C2-C12:0-secondary-C12:0|GlcNI-C3|GlcNII-C2prime-C12:0|GlcNII-C3prime-C10:0-secondary-C16:0|no AraN [extracellular] | several | - | PA1343 | -
Lipid A GlcNII C3-prime palmitoyltransferase (PC, outer leaflet of ourter membrane) | Pseudomonas aeruginosa LPS common antigen||modified Lipid A|GlcNI-C2-C12:0-secondary-C12:0|GlcNI-C3|GlcNII-C2prime-C12:0|GlcNII-C3prime-C10:0|no AraN [extracellular] + 1,2-Dihexadecanoyl-sn-glycero-3-phosphocholine [periplasm] -> Pseudomonas aeruginosa LPS common antigen||modified Lipid A|GlcNI-C2-C12:0-secondary-C12:0|GlcNI-C3|GlcNII-C2prime-C12:0|GlcNII-C3prime-C10:0-secondary-C16:0|no AraN [extracellular] + 2-Acyl-sn-glycero-3-phosphocholine hexadecanoyl [periplasm] | several | - | PA1343 | -
Lipid A GlcNI C3 C10:0(3-OH) hydrolysis | H2O [periplasm] + Pseudomonas aeruginosa LPS common antigen||modified Lipid A|GlcNI-C2-C12:0-secondary-C12:0|GlcNI-C3-C10:0|GlcNII-C2prime-C12:0-secondary-C12:0(2-OH)|GlcNII-C3prime-C10:0|GlcNI-C1-AraN [extracellular] -> H+ [periplasm] + Pseudomonas aeruginosa LPS common antigen||modified Lipid A|GlcNI-C2-C12:0-secondary-C12:0|GlcNI-C3|GlcNII-C2prime-C12:0-secondary-C12:0(2-OH)|GlcNII-C3prime-C10:0|GlcNI-C1-AraN [extracellular] + (R)-3-hydroxydecanoate [periplasm] | several | - | pagL | -
Lipid A GlcNII C3-prime palmitoyltransferase (PE, outer leaflet of ourter membrane) | phosphatidylethanolamine dihexadecanoyl [periplasm] + Pseudomonas aeruginosa LPS common antigen||modified Lipid A|GlcNI-C2-C12:0-secondary-C12:0|GlcNI-C3|GlcNII-C2prime-C12:0-secondary-C12:0(2-OH)|GlcNII-C3prime-C10:0|GlcNI-C1-AraN [extracellular] -> 2-Acyl-sn-glycero-3-phosphoethanolamine (n-C16:0) [periplasm] + Pseudomonas aeruginosa LPS common antigen||modified Lipid A|GlcNI-C2-C12:0-secondary-C12:0|GlcNI-C3|GlcNII-C2prime-C12:0-secondary-C12:0(2-OH)|GlcNII-C3prime-C10:0-secondary-C16:0|GlcNI-C1-AraN [extracellular] | several | - | PA1343 | -
Lipid A GlcNII C3-prime palmitoyltransferase (PG, outer leaflet of ourter membrane) | Phosphatidylglycerol dihexadecanoyl [periplasm] + Pseudomonas aeruginosa LPS common antigen||modified Lipid A|GlcNI-C2-C12:0-secondary-C12:0|GlcNI-C3|GlcNII-C2prime-C12:0-secondary-C12:0(2-OH)|GlcNII-C3prime-C10:0|GlcNI-C1-AraN [extracellular] -> 2-Acyl-sn-glycero-3-phosphoglycerol hexadecanoyl [periplasm] + Pseudomonas aeruginosa LPS common antigen||modified Lipid A|GlcNI-C2-C12:0-secondary-C12:0|GlcNI-C3|GlcNII-C2prime-C12:0-secondary-C12:0(2-OH)|GlcNII-C3prime-C10:0-secondary-C16:0|GlcNI-C1-AraN [extracellular] | several | - | PA1343 | -
Lipid A GlcNII C3-prime palmitoyltransferase (PC, outer leaflet of ourter membrane) | Pseudomonas aeruginosa LPS common antigen||modified Lipid A|GlcNI-C2-C12:0-secondary-C12:0|GlcNI-C3|GlcNII-C2prime-C12:0-secondary-C12:0(2-OH)|GlcNII-C3prime-C10:0|GlcNI-C1-AraN [extracellular] + 1,2-Dihexadecanoyl-sn-glycero-3-phosphocholine [periplasm] -> Pseudomonas aeruginosa LPS common antigen||modified Lipid A|GlcNI-C2-C12:0-secondary-C12:0|GlcNI-C3|GlcNII-C2prime-C12:0-secondary-C12:0(2-OH)|GlcNII-C3prime-C10:0-secondary-C16:0|GlcNI-C1-AraN [extracellular] + 2-Acyl-sn-glycero-3-phosphocholine hexadecanoyl [periplasm] | several | - | PA1343 | -
Lipid A GlcNI C3 C10:0(3-OH) hydrolysis | H2O [periplasm] + Pseudomonas aeruginosa LPS common antigen||modified Lipid A|GlcNI-C2-C12:0|GlcNI-C3-C10:0|GlcNII-C2prime-C12:0|GlcNII-C3prime-C10:0|GlcNII-C1prime-AraN [extracellular] -> H+ [periplasm] + Pseudomonas aeruginosa LPS common antigen||modified Lipid A|GlcNI-C2-C12:0|GlcNI-C3|GlcNII-C2prime-C12:0|GlcNII-C3prime-C10:0|GlcNII-C1prime-AraN [extracellular] + (R)-3-hydroxydecanoate [periplasm] | several | - | pagL | -
Lipid A GlcNII C3-prime palmitoyltransferase (PE, outer leaflet of ourter membrane) | phosphatidylethanolamine dihexadecanoyl [periplasm] + Pseudomonas aeruginosa LPS common antigen||modified Lipid A|GlcNI-C2-C12:0|GlcNI-C3|GlcNII-C2prime-C12:0|GlcNII-C3prime-C10:0|GlcNII-C1prime-AraN [extracellular] -> 2-Acyl-sn-glycero-3-phosphoethanolamine (n-C16:0) [periplasm] + Pseudomonas aeruginosa LPS common antigen||modified Lipid A|GlcNI-C2-C12:0|GlcNI-C3|GlcNII-C2prime-C12:0|GlcNII-C3prime-C10:0-secondary-C16:0|GlcNII-C1prime-AraN [extracellular] | several | - | PA1343 | -
Lipid A GlcNII C3-prime palmitoyltransferase (PG, outer leaflet of ourter membrane) | Phosphatidylglycerol dihexadecanoyl [periplasm] + Pseudomonas aeruginosa LPS common antigen||modified Lipid A|GlcNI-C2-C12:0|GlcNI-C3|GlcNII-C2prime-C12:0|GlcNII-C3prime-C10:0|GlcNII-C1prime-AraN [extracellular] -> 2-Acyl-sn-glycero-3-phosphoglycerol hexadecanoyl [periplasm] + Pseudomonas aeruginosa LPS common antigen||modified Lipid A|GlcNI-C2-C12:0|GlcNI-C3|GlcNII-C2prime-C12:0|GlcNII-C3prime-C10:0-secondary-C16:0|GlcNII-C1prime-AraN [extracellular] | several | - | PA1343 | -
Lipid A GlcNII C3-prime palmitoyltransferase (PC, outer leaflet of ourter membrane) | Pseudomonas aeruginosa LPS common antigen||modified Lipid A|GlcNI-C2-C12:0|GlcNI-C3|GlcNII-C2prime-C12:0|GlcNII-C3prime-C10:0|GlcNII-C1prime-AraN [extracellular] + 1,2-Dihexadecanoyl-sn-glycero-3-phosphocholine [periplasm] -> Pseudomonas aeruginosa LPS common antigen||modified Lipid A|GlcNI-C2-C12:0|GlcNI-C3|GlcNII-C2prime-C12:0|GlcNII-C3prime-C10:0-secondary-C16:0|GlcNII-C1prime-AraN [extracellular] + 2-Acyl-sn-glycero-3-phosphocholine hexadecanoyl [periplasm] | several | - | PA1343 | -
Lipid A GlcNI C3 C10:0(3-OH) hydrolysis | H2O [periplasm] + Pseudomonas aeruginosa LPS common antigen||modified Lipid A|GlcNI-C2-C12:0-secondary-C12:0(2-OH)|GlcNI-C3-C10:0|GlcNII-C2prime-C12:0-secondary-C12:0(2-OH)|GlcNII-C3prime-C10:0|no AraN [extracellular] -> H+ [periplasm] + Pseudomonas aeruginosa LPS common antigen||modified Lipid A|GlcNI-C2-C12:0-secondary-C12:0(2-OH)|GlcNI-C3|GlcNII-C2prime-C12:0-secondary-C12:0(2-OH)|GlcNII-C3prime-C10:0|no AraN [extracellular] + (R)-3-hydroxydecanoate [periplasm] | several | - | pagL | -
Lipid A GlcNII C3-prime palmitoyltransferase (PE, outer leaflet of ourter membrane) | phosphatidylethanolamine dihexadecanoyl [periplasm] + Pseudomonas aeruginosa LPS common antigen||modified Lipid A|GlcNI-C2-C12:0-secondary-C12:0(2-OH)|GlcNI-C3|GlcNII-C2prime-C12:0-secondary-C12:0(2-OH)|GlcNII-C3prime-C10:0|no AraN [extracellular] -> 2-Acyl-sn-glycero-3-phosphoethanolamine (n-C16:0) [periplasm] + Pseudomonas aeruginosa LPS common antigen||modified Lipid A|GlcNI-C2-C12:0-secondary-C12:0(2-OH)|GlcNI-C3|GlcNII-C2prime-C12:0-secondary-C12:0(2-OH)|GlcNII-C3prime-C10:0-secondary-C16:0|no AraN [extracellular] | several | - | PA1343 | -
Lipid A GlcNII C3-prime palmitoyltransferase (PG, outer leaflet of ourter membrane) | Phosphatidylglycerol dihexadecanoyl [periplasm] + Pseudomonas aeruginosa LPS common antigen||modified Lipid A|GlcNI-C2-C12:0-secondary-C12:0(2-OH)|GlcNI-C3|GlcNII-C2prime-C12:0-secondary-C12:0(2-OH)|GlcNII-C3prime-C10:0|no AraN [extracellular] -> 2-Acyl-sn-glycero-3-phosphoglycerol hexadecanoyl [periplasm] + Pseudomonas aeruginosa LPS common antigen||modified Lipid A|GlcNI-C2-C12:0-secondary-C12:0(2-OH)|GlcNI-C3|GlcNII-C2prime-C12:0-secondary-C12:0(2-OH)|GlcNII-C3prime-C10:0-secondary-C16:0|no AraN [extracellular] | several | - | PA1343 | -
Lipid A GlcNII C3-prime palmitoyltransferase (PC, outer leaflet of ourter membrane) | Pseudomonas aeruginosa LPS common antigen||modified Lipid A|GlcNI-C2-C12:0-secondary-C12:0(2-OH)|GlcNI-C3|GlcNII-C2prime-C12:0-secondary-C12:0(2-OH)|GlcNII-C3prime-C10:0|no AraN [extracellular] + 1,2-Dihexadecanoyl-sn-glycero-3-phosphocholine [periplasm] -> Pseudomonas aeruginosa LPS common antigen||modified Lipid A|GlcNI-C2-C12:0-secondary-C12:0(2-OH)|GlcNI-C3|GlcNII-C2prime-C12:0-secondary-C12:0(2-OH)|GlcNII-C3prime-C10:0-secondary-C16:0|no AraN [extracellular] + 2-Acyl-sn-glycero-3-phosphocholine hexadecanoyl [periplasm] | several | - | PA1343 | -
Lipid A GlcNI C3 C10:0(3-OH) hydrolysis | H2O [periplasm] + Pseudomonas aeruginosa LPS common antigen||modified Lipid A|GlcNI-C2-C12:0|GlcNI-C3-C10:0|GlcNII-C2prime-C12:0|GlcNII-C3prime-C10:0|GlcNI-C1-AraN GlcNII-C1prime-AraN [extracellular] -> H+ [periplasm] + Pseudomonas aeruginosa LPS common antigen||modified Lipid A|GlcNI-C2-C12:0|GlcNI-C3|GlcNII-C2prime-C12:0|GlcNII-C3prime-C10:0|GlcNI-C1-AraN GlcNII-C1prime-AraN [extracellular] + (R)-3-hydroxydecanoate [periplasm] | several | - | pagL | -
Lipid A GlcNII C3-prime palmitoyltransferase (PE, outer leaflet of ourter membrane) | phosphatidylethanolamine dihexadecanoyl [periplasm] + Pseudomonas aeruginosa LPS common antigen||modified Lipid A|GlcNI-C2-C12:0|GlcNI-C3|GlcNII-C2prime-C12:0|GlcNII-C3prime-C10:0|GlcNI-C1-AraN GlcNII-C1prime-AraN [extracellular] -> 2-Acyl-sn-glycero-3-phosphoethanolamine (n-C16:0) [periplasm] + Pseudomonas aeruginosa LPS common antigen||modified Lipid A|GlcNI-C2-C12:0|GlcNI-C3|GlcNII-C2prime-C12:0|GlcNII-C3prime-C10:0-secondary-C16:0|GlcNI-C1-AraN GlcNII-C1prime-AraN [extracellular] | several | - | PA1343 | -
Lipid A GlcNII C3-prime palmitoyltransferase (PG, outer leaflet of ourter membrane) | Phosphatidylglycerol dihexadecanoyl [periplasm] + Pseudomonas aeruginosa LPS common antigen||modified Lipid A|GlcNI-C2-C12:0|GlcNI-C3|GlcNII-C2prime-C12:0|GlcNII-C3prime-C10:0|GlcNI-C1-AraN GlcNII-C1prime-AraN [extracellular] -> 2-Acyl-sn-glycero-3-phosphoglycerol hexadecanoyl [periplasm] + Pseudomonas aeruginosa LPS common antigen||modified Lipid A|GlcNI-C2-C12:0|GlcNI-C3|GlcNII-C2prime-C12:0|GlcNII-C3prime-C10:0-secondary-C16:0|GlcNI-C1-AraN GlcNII-C1prime-AraN [extracellular] | several | - | PA1343 | -
Lipid A GlcNII C3-prime palmitoyltransferase (PC, outer leaflet of ourter membrane) | Pseudomonas aeruginosa LPS common antigen||modified Lipid A|GlcNI-C2-C12:0|GlcNI-C3|GlcNII-C2prime-C12:0|GlcNII-C3prime-C10:0|GlcNI-C1-AraN GlcNII-C1prime-AraN [extracellular] + 1,2-Dihexadecanoyl-sn-glycero-3-phosphocholine [periplasm] -> Pseudomonas aeruginosa LPS common antigen||modified Lipid A|GlcNI-C2-C12:0|GlcNI-C3|GlcNII-C2prime-C12:0|GlcNII-C3prime-C10:0-secondary-C16:0|GlcNI-C1-AraN GlcNII-C1prime-AraN [extracellular] + 2-Acyl-sn-glycero-3-phosphocholine hexadecanoyl [periplasm] | several | - | PA1343 | -
Lipid A GlcNI C3 C10:0(3-OH) hydrolysis | H2O [periplasm] + Pseudomonas aeruginosa LPS common antigen||modified Lipid A|GlcNI-C2-C12:0-secondary-C12:0(2-OH)|GlcNI-C3-C10:0|GlcNII-C2prime-C12:0|GlcNII-C3prime-C10:0|GlcNI-C1-AraN GlcNII-C1prime-AraN [extracellular] -> H+ [periplasm] + Pseudomonas aeruginosa LPS common antigen||modified Lipid A|GlcNI-C2-C12:0-secondary-C12:0(2-OH)|GlcNI-C3|GlcNII-C2prime-C12:0|GlcNII-C3prime-C10:0|GlcNI-C1-AraN GlcNII-C1prime-AraN [extracellular] + (R)-3-hydroxydecanoate [periplasm] | several | - | pagL | -
Lipid A GlcNII C3-prime palmitoyltransferase (PE, outer leaflet of ourter membrane) | phosphatidylethanolamine dihexadecanoyl [periplasm] + Pseudomonas aeruginosa LPS common antigen||modified Lipid A|GlcNI-C2-C12:0-secondary-C12:0(2-OH)|GlcNI-C3|GlcNII-C2prime-C12:0|GlcNII-C3prime-C10:0|GlcNI-C1-AraN GlcNII-C1prime-AraN [extracellular] -> 2-Acyl-sn-glycero-3-phosphoethanolamine (n-C16:0) [periplasm] + Pseudomonas aeruginosa LPS common antigen||modified Lipid A|GlcNI-C2-C12:0-secondary-C12:0(2-OH)|GlcNI-C3|GlcNII-C2prime-C12:0|GlcNII-C3prime-C10:0-secondary-C16:0|GlcNI-C1-AraN GlcNII-C1prime-AraN [extracellular] | several | - | PA1343 | -
Lipid A GlcNII C3-prime palmitoyltransferase (PG, outer leaflet of ourter membrane) | Phosphatidylglycerol dihexadecanoyl [periplasm] + Pseudomonas aeruginosa LPS common antigen||modified Lipid A|GlcNI-C2-C12:0-secondary-C12:0(2-OH)|GlcNI-C3|GlcNII-C2prime-C12:0|GlcNII-C3prime-C10:0|GlcNI-C1-AraN GlcNII-C1prime-AraN [extracellular] -> 2-Acyl-sn-glycero-3-phosphoglycerol hexadecanoyl [periplasm] + Pseudomonas aeruginosa LPS common antigen||modified Lipid A|GlcNI-C2-C12:0-secondary-C12:0(2-OH)|GlcNI-C3|GlcNII-C2prime-C12:0|GlcNII-C3prime-C10:0-secondary-C16:0|GlcNI-C1-AraN GlcNII-C1prime-AraN [extracellular] | several | - | PA1343 | -
Lipid A GlcNII C3-prime palmitoyltransferase (PC, outer leaflet of ourter membrane) | Pseudomonas aeruginosa LPS common antigen||modified Lipid A|GlcNI-C2-C12:0-secondary-C12:0(2-OH)|GlcNI-C3|GlcNII-C2prime-C12:0|GlcNII-C3prime-C10:0|GlcNI-C1-AraN GlcNII-C1prime-AraN [extracellular] + 1,2-Dihexadecanoyl-sn-glycero-3-phosphocholine [periplasm] -> Pseudomonas aeruginosa LPS common antigen||modified Lipid A|GlcNI-C2-C12:0-secondary-C12:0(2-OH)|GlcNI-C3|GlcNII-C2prime-C12:0|GlcNII-C3prime-C10:0-secondary-C16:0|GlcNI-C1-AraN GlcNII-C1prime-AraN [extracellular] + 2-Acyl-sn-glycero-3-phosphocholine hexadecanoyl [periplasm] | several | - | PA1343 | -

Subsystem: Lipopolysaccharide biosynthesis